Cardiolipin Biosynthesis CL(10:0/10:0/i-14:0/i-16:0) (SMP0175743, PW177435)

Organism: Homo sapiens
Category: Metabolite Pathway / Metabolic

Reactions among these elements:
1. Dihydroxyacetone phosphate + NADH => Glycerol 3-phosphate + NAD; enzyme: Glycerol-3-phosphate dehydrogenase [NAD(+)], cytoplasmic (GPD1)
2. Decanoyl-CoA + Glycerol 3-phosphate => Coenzyme A + LysoPA(10:0/0:0); enzyme: Glycerol-3-phosphate acyltransferase (GPAM), glycerol-3-phosphate acyltransferase
3. LysoPA(10:0/0:0) + Decanoyl-CoA => Coenzyme A + PA(10:0/10:0); enzyme: 1-Acyl-sn-glycerol-3-phosphate acyltransferase epsilon

Proteins:
Glycerol-3-phosphate dehydrogenase [NAD(+)], cytoplasmic (GPD1, P21695); 1-Acyl-sn-glycerol-3-phosphate acyltransferase epsilon (AGPAT5, Q9NUQ2); Phosphatidate cytidylyltransferase 2 (CDS2, O95674); CDP-diacylglycerol--glycerol-3-phosphate 3-phosphatidyltransferase, mitochondrial (PGS1, Q32NB8); Phosphatidylglycerophosphatase and protein-tyrosine phosphatase 1 (PTPMT1, Q8WUK0); Cardiolipin synthase (CRLS1, Q9UJA2); Glycerol-3-phosphate acyltransferase

Genes in the diagram:
GPAM

Metabolites:
CDP-DG(10:0/10:0); CDP-DG(i-14:0/i-16:0); Coenzyme A; Cytidine monophosphate; Cytidine triphosphate; Decanoyl-CoA; Dihydroxyacetone phosphate; Glycerol 3-phosphate; Hydrogen Ion; LysoPA(10:0/0:0); NAD; NADH; PA(10:0/10:0); PG(16:0/16:0); PGP(10:0/10:0); Phosphate; Pyrophosphate; Water

Description:
Cardiolipin (CL) is an important component of the inner mitochondrial membrane where it constitutes about 20% of the total lipid composition. It is essential for the optimal function of numerous enzymes that are involved in mitochondrial energy metabolism (Wikipedia). Cardiolipin biosynthesis occurs mainly in the mitochondria, but there also exists an alternative synthesis route for CDP-diacylglycerol that takes place in the endoplasmic reticulum. This second route may supplement this pathway. All membrane-localized enzymes are coloured dark green in the image. First, dihydroxyacetone phosphate (or glycerone phosphate) from glycolysis is used by the cytosolic enzyme glycerol-3-phosphate dehydrogenase [NAD(+)] to synthesize sn-glycerol 3-phosphate. Second, the mitochondrial outer membrane enzyme glycerol-3-phosphate acyltransferase esterifies an acyl-group to the sn-1 position of sn-glycerol 3-phosphate to form 1-acyl-sn-glycerol 3-phosphate (lysophosphatidic acid or LPA). Third, the enzyme 1-acyl-sn-glycerol-3-phosphate acyltransferase converts LPA into phosphatidic acid (PA or 1,2-diacyl-sn-glycerol 3-phosphate) by esterifying an acyl-group to the sn-2 position of the glycerol backbone. PA is then transferred to the inner mitochondrial membrane to continue cardiolipin synthesis. Fourth, magnesium-dependent phosphatidate cytidylyltransferase catalyzes the conversion of PA into CDP-diacylglycerol. Fifth, CDP-diacylglycerol--glycerol-3-phosphate 3-phosphatidyltransferase synthesizes phosphatidylglycerophosphate (PGP). Sixth, phosphatidylglycerophosphatase and protein-tyrosine phosphatase dephosphorylates PGP to form phosphatidylglycerol (PG). Last, cardiolipin synthase catalyzes the synthesis of cardiolipin by transferring a phosphatidyl group from a second CDP-diacylglycerol to PG. It requires a divalent metal cation cofactor.

References:
PMID 16678169, PMID 21173190, PMID 22409430, PMID 18238778, PMID 16460752, PMID 24549054, PMID 7772607, PMID 14702039, PMID 17974005